A KEGG organism pathway
Organism: Acinetobacter baumannii BJAB0868 (Prokaryotes > Bacteria > other Gammaproteobacteria > Acinetobacter)
Projected from a reference pathway through KEGG orthologs, so not all of it need apply to this organism.
Only part of this genome's gene assignments is listed here.

[Reaction sequence 1]
1) Nitrate <=> Nitrite. Nitrite + Acceptor + H2O <=> Nitrate + Reduced acceptor (R00798, EC 1.7.99.-). Catalysed by assimilatory nitrate reductase catalytic subunit: BJAB0868_02264.
2) Nitrite => Ammonia. Ammonia + 3 NAD+ + 2 H2O <=> Nitrite + 3 NADH + 3 H+ (R00787, EC 1.7.1.15, 1.7.1.4). Catalysed by nitrite reductase (NADH) large subunit: BJAB0868_02266; nitrite reductase [NAD(P)H] large subunit: BJAB0868_02265. Alternatively: Ammonia + 3 NADP+ + 2 H2O <=> Nitrite + 3 NADPH + 3 H+ (R00789, EC 1.7.1.4). Catalysed by nitrite reductase [NAD(P)H] large subunit: BJAB0868_02265.

[Further reactions]
* Ammonia => L-Glutamine. ATP + L-Glutamate + Ammonia <=> ADP + Orthophosphate + L-Glutamine (R00253, EC 6.3.1.2). Catalysed by glutamine synthetase: BJAB0868_02589.
* L-Glutamate <=> Ammonia. L-Glutamate + NAD+ + H2O <=> 2-Oxoglutarate + Ammonia + NADH + H+ (R00243, EC 1.4.1.3). Catalysed by glutamate dehydrogenase (NAD(P)+): BJAB0868_03381.
* L-Glutamate <=> Ammonia. L-Glutamate + NADP+ + H2O <=> 2-Oxoglutarate + Ammonia + NADPH + H+ (R00248, EC 1.4.1.13, 1.4.1.3, 1.4.1.4). Catalysed by glutamate dehydrogenase (NAD(P)+): BJAB0868_03381; glutamate dehydrogenase (NADP+): BJAB0868_01142; glutamate synthase (NADPH) large chain: BJAB0868_03433; glutamate synthase (NADPH) small chain: BJAB0868_03432.
* L-Glutamine => L-Glutamate. 2 L-Glutamate + NADP+ <=> L-Glutamine + 2-Oxoglutarate + NADPH + H+ (R00114, EC 1.4.1.13). Catalysed by glutamate synthase (NADPH) large chain: BJAB0868_03433; glutamate synthase (NADPH) small chain: BJAB0868_03432.
* CO2 => HCO3-. HCO3- + H+ <=> CO2 + H2O (R10092, EC 4.2.1.1). Catalysed by carbonic anhydrase: BJAB0868_01096, BJAB0868_03472.
* 2-Nitropropane => Nitrite. Ethylnitronate + Oxygen + Reduced FMN <=> Acetaldehyde + Nitrite + FMN + H2O (R00025, EC 1.13.12.16). Catalysed by nitronate monooxygenase: BJAB0868_02740.

[Other genes on the map]
* BJAB0868_02567: Nitrate/nitrite transporter [K02575]

The pathway described above: Nitrogen metabolism - Acinetobacter baumannii BJAB0868
KEGG pathway abaj00910
Class: Metabolism > Energy metabolism
